One subsystem of Generated by getModelFromHomology using iTO977 and KEGG (ModelSEED/ModelSEEDDatabase), a genome-scale metabolic model of an organism or community that the file does not name: 5 reactions.

1. 3-Methyl-2-oxopentanoate decarboxylase
   (S)-3-Methyl-2-oxopentanoate ⇌ CO2 + 2-methylbutyraldehyde  (cytoplasm)

2. aldehyde dehydrogenase (2-methylbutanol, NADP)
   NADPH + 2-methylbutyraldehyde → NADP(+) + 2-methyl-1-butanol  (cytoplasm)

3. Phenylpyruvate decarboxylase, EC 4.1.1.-
   phenylpyruvate ⇌ CO2 + phenylacetaldehyde  (cytoplasm)

4. 4-Methyl-2-oxopentanoate decarboxylase
   4-methyl-2-oxopentanoate ⇌ CO2 + 3-Methylbutanal  (cytoplasm)

5. 3-Methyl-2-oxopentanoate decarboxylase
   (S)-3-Methyl-2-oxopentanoate → CO2 + 2-methylbutyraldehyde  (cytoplasm)

Subsystem: Complex Alcohol Metabolism